Aliivibrio_sp_A10_bc56_testmultiplegenomes (TheMEMOLab/SalmonMicrobialGenomeAtlas_SMGA): Vitamin B6 metabolism
Organism: an organism or community that the file does not name
14 reactions and 9 genes.

1. Erythrose 4-phosphate dehydrogenase (E4PD), EC 1.2.1.72
   D-Erythrose 4-phosphate + H2O + NAD+ <-> 4-Phospho-D-erythronate + 2 H+ + NADH  (cytosol)
   Genes: Aliivibrio_sp._A10_bc56__testmultiplegenomes.RAST.CDS.614

2. Erythronate 4-phosphate (4per) dehydrogenase (PERD), EC 1.1.1.290
   4-Phospho-D-erythronate + NAD+ <-> H+ + NADH + 2-Oxo-3-hydroxy-4-phosphobutanoate  (cytosol)
   Genes: Aliivibrio_sp._A10_bc56__testmultiplegenomes.RAST.CDS.190

3. O-Phospho-4-hydroxy-L-threonine:2-oxoglutarate aminotransferase (OHPBAT), EC 2.6.1.52
   L-glutamate + 2-Oxo-3-hydroxy-4-phosphobutanoate <-> 2-Oxoglutarate + O-Phospho-4-hydroxy-L-threonine  (cytosol)
   Genes: Aliivibrio_sp._A10_bc56__testmultiplegenomes.RAST.CDS.1985

4. 4-Hydroxy-L-threonine synthase (4HTHRS), EC 4.2.3, 4.2.3.1
   H2O + O-Phospho-4-hydroxy-L-threonine -> 4-Hydroxy-L-threonine + phosphate  (cytosol)
   Genes: Aliivibrio_sp._A10_bc56__testmultiplegenomes.RAST.CDS.585

5. NAD-dependent threonine 4-phosphate dehydrogenase (PHTHRDH)
   NAD+ + O-Phospho-4-hydroxy-L-threonine <-> 2-Amino-3-oxo-4-phosphonooxybutyrate + H+ + NADH  (cytosol)
   Genes: Aliivibrio_sp._A10_bc56__testmultiplegenomes.RAST.CDS.1343

6. 4-(phosphonooxy)threonine:NAD oxidoreductase (POTOR)
   NAD+ + O-Phospho-4-hydroxy-L-threonine <-> 3-Amino-2-oxopropyl phosphate + CO2 + NADH  (cytosol)
   Genes: Aliivibrio_sp._A10_bc56__testmultiplegenomes.RAST.CDS.1343

7. pyridoxine 5-phosphate synthase (PDX5PSYN)
   3-Amino-2-oxopropyl phosphate + 1-deoxy-D-xylulose 5-phosphate -> 2 H2O + H+ + Pyridoxine 5-phosphate + phosphate  (cytosol)
   Genes: Aliivibrio_sp._A10_bc56__testmultiplegenomes.RAST.CDS.554

8. Pyridoxine 5-Phosphate Oxidase (PDX5PO)
   O2 + Pyridoxine 5-phosphate -> Hydrogen peroxide + Pyridoxal 5-phosphate  (cytosol)
   Genes: Aliivibrio_sp._A10_bc56__testmultiplegenomes.RAST.CDS.4052

9. Pyridoxal 5-Phosphate Phosphatase (PYDXPP), EC 3.1.3.74
   H2O + Pyridoxal 5-phosphate -> phosphate + Pyridoxal  (cytosol)
   Genes: Aliivibrio_sp._A10_bc56__testmultiplegenomes.RAST.CDS.980

10. Pyridoxal Kinase (PYDXK), EC 2.7.1.35
   ATP + Pyridoxal -> ADP + H+ + Pyridoxal 5-phosphate  (cytosol)
   Genes: Aliivibrio_sp._A10_bc56__testmultiplegenomes.RAST.CDS.520

11. pyridoxine 5-phosphate oxidase (anaerboic (PDX5PO2)
   NAD+ + Pyridoxine 5-phosphate -> H+ + NADH + Pyridoxal 5-phosphate  (cytosol)

12. Pyridoxamine Kinase (PYDAMK), EC 2.7.1.35
   ATP + Pyridoxamine -> ADP + H+ + Pyridoxamine 5-phosphate  (cytosol)
   Genes: Aliivibrio_sp._A10_bc56__testmultiplegenomes.RAST.CDS.520

13. Pyridoxamine 5-Phosphate Oxidase (PYAM5POr)
   H2O + O2 + Pyridoxamine 5-phosphate -> Hydrogen peroxide + Ammonium + Pyridoxal 5-phosphate  (cytosol)
   Genes: Aliivibrio_sp._A10_bc56__testmultiplegenomes.RAST.CDS.4052

14. Pyridoxine Kinase (PYDXNK), EC 2.7.1.35
   ATP + Pyridoxine -> ADP + H+ + Pyridoxine 5-phosphate  (cytosol)
   Genes: Aliivibrio_sp._A10_bc56__testmultiplegenomes.RAST.CDS.520